Biosynthesis of cofactors - Buchnera aphidicola Bp (Baizongia pistaciae)
KEGG pathway bab01240
Organism: Buchnera aphidicola Bp (Baizongia pistaciae) (Prokaryotes > Bacteria > Enterobacteria > Buchnera)
The steps and any description are KEGG's general ones. This genome's genes are matched to them by orthology.
Class: Pathway map

## Pimeloyl-ACP biosynthesis, BioC-BioH pathway, malonyl-ACP => pimeloyl-ACP (module M00572, complete in this genome)
Step 1: Malonyl-[acyl-carrier protein] => Malonyl-[acp] methyl ester. S-Adenosyl-L-methionine + Malonyl-[acyl-carrier protein] <=> S-Adenosyl-L-homocysteine + Malonyl-[acp] methyl ester (R09543, EC 2.1.1.197). Catalysed by malonyl-CoA O-methyltransferase: bioC (bbp_270).
Step 2: Malonyl-[acp] methyl ester => 3-Ketoglutaryl-[acp] methyl ester. Malonyl-[acp] methyl ester + Malonyl-[acyl-carrier protein] <=> 3-Ketoglutaryl-[acp] methyl ester + CO2 + Acyl-carrier protein (R10115, EC 2.3.1.41). Catalysed by 3-oxoacyl-[acyl-carrier-protein] synthase I: fabB (bbp_086).
Step 3: 3-Ketoglutaryl-[acp] methyl ester => 3-Hydroxyglutaryl-[acp] methyl ester. 3-Ketoglutaryl-[acp] methyl ester + NADPH + H+ <=> 3-Hydroxyglutaryl-[acp] methyl ester + NADP+ (R10116, EC 1.1.1.100). Catalysed by 3-oxoacyl-[acyl-carrier protein] reductase: fabG (bbp_321).
Step 4: 3-Hydroxyglutaryl-[acp] methyl ester => Enoylglutaryl-[acp] methyl ester. 3-Hydroxyglutaryl-[acp] methyl ester <=> Enoylglutaryl-[acp] methyl ester + H2O (R10117, EC 4.2.1.59). Catalysed by 3-hydroxyacyl-[acyl-carrier-protein] dehydratase: fabZ (bbp_219).
Step 5: Enoylglutaryl-[acp] methyl ester => Glutaryl-[acp] methyl ester. Enoylglutaryl-[acp] methyl ester + NADPH + H+ <=> Glutaryl-[acp] methyl ester + NADP+ (R10118, EC 1.3.1.10). Catalysed by enoyl-[acyl-carrier protein] reductase I: fabI (bbp_246).
Step 6: Glutaryl-[acp] methyl ester => 3-Ketopimeloyl-[acp] methyl ester. Glutaryl-[acp] methyl ester + Malonyl-[acyl-carrier protein] <=> 3-Ketopimeloyl-[acp] methyl ester + CO2 + Acyl-carrier protein (R10119, EC 2.3.1.41). Catalysed by 3-oxoacyl-[acyl-carrier-protein] synthase I: fabB.
Step 7: 3-Ketopimeloyl-[acp] methyl ester => 3-Hydroxypimeloyl-[acp] methyl ester. 3-Ketopimeloyl-[acp] methyl ester + NADPH + H+ <=> 3-Hydroxypimeloyl-[acp] methyl ester + NADP+ (R10120, EC 1.1.1.100). Catalysed by 3-oxoacyl-[acyl-carrier protein] reductase: fabG.
Step 8: 3-Hydroxypimeloyl-[acp] methyl ester => Enoylpimeloyl-[acp] methyl ester. 3-Hydroxypimeloyl-[acp] methyl ester <=> Enoylpimeloyl-[acp] methyl ester + H2O (R10121, EC 4.2.1.59). Catalysed by 3-hydroxyacyl-[acyl-carrier-protein] dehydratase: fabZ.
Step 9: Enoylpimeloyl-[acp] methyl ester => Pimeloyl-[acyl-carrier protein] methyl ester. Enoylpimeloyl-[acp] methyl ester + NADPH + H+ <=> Pimeloyl-[acyl-carrier protein] methyl ester + NADP+ (R10122, EC 1.3.1.10). Catalysed by enoyl-[acyl-carrier protein] reductase I: fabI.
Step 10: Pimeloyl-[acyl-carrier protein] methyl ester => Pimeloyl-[acyl-carrier protein]. Pimeloyl-[acyl-carrier protein] methyl ester + H2O <=> Pimeloyl-[acyl-carrier protein] + Methanol (R09725, EC 3.1.1.85). Catalysed by pimeloyl-[acyl-carrier protein] methyl ester esterase: bioH (bbp_487).

## Biotin biosynthesis, pimeloyl-ACP/CoA => biotin (module M00123, complete in this genome)
Step 1: Pimeloyl-[acyl-carrier protein] => 8-Amino-7-oxononanoate. Pimeloyl-[acyl-carrier protein] + L-Alanine <=> 8-Amino-7-oxononanoate + Acyl-carrier protein + CO2 (R10124, EC 2.3.1.47). Catalysed by 8-amino-7-oxononanoate synthase: bioF (bbp_271).
Step 2: New starting compound: Pimeloyl-CoA => 8-Amino-7-oxononanoate. Pimeloyl-CoA + L-Alanine <=> 8-Amino-7-oxononanoate + CoA + CO2 (R03210, EC 2.3.1.47). Catalysed by 8-amino-7-oxononanoate synthase: bioF.
Step 3: 8-Amino-7-oxononanoate => 7,8-Diaminononanoate. S-Adenosyl-L-methionine + 8-Amino-7-oxononanoate <=> S-Adenosyl-4-methylthio-2-oxobutanoate + 7,8-Diaminononanoate (R03231, EC 2.6.1.62). Catalysed by adenosylmethionine---8-amino-7-oxononanoate aminotransferase: bioA (bbp_273).
Step 4: 7,8-Diaminononanoate => Dethiobiotin. ATP + 7,8-Diaminononanoate + CO2 <=> ADP + Orthophosphate + Dethiobiotin (R03182, EC 6.3.3.3). Catalysed by dethiobiotin synthetase: bioD (bbp_269).
Step 5: Dethiobiotin => Biotin. Dethiobiotin + Sulfur donor + 2 S-Adenosyl-L-methionine + 2 e- + 2 H+ <=> Biotin + 2 L-Methionine + 2 5'-Deoxyadenosine (R01078, EC 2.8.1.6). Catalysed by biotin synthase: bioB (bbp_272).

## Lipoic acid biosynthesis, plants and bacteria, octanoyl-ACP => dihydrolipoyl-E2/H (module M00881, complete in this genome)
Step 1: Octanoyl-[acp] => [Lipoyl-carrier protein E2]-N6-octanoyl-L-lysine. Octanoyl-[acp] + Lipoyl-carrier protein E2 <=> [Lipoyl-carrier protein E2]-N6-octanoyl-L-lysine + Acyl-carrier protein (R12427, EC 2.3.1.181). Catalysed by lipoyl(octanoyl) transferase: lipB (bbp_249).
Step 2: [Lipoyl-carrier protein E2]-N6-octanoyl-L-lysine => Enzyme N6-(dihydrolipoyl)lysine. [Lipoyl-carrier protein E2]-N6-octanoyl-L-lysine + [Fe-S] cluster scaffold protein carrying a [4Fe-4S]2+ cluster + 2 S-Adenosyl-L-methionine + 2 Reduced [2Fe-2S] ferredoxin + 8 H+ <=> Enzyme N6-(dihydrolipoyl)lysine + [Fe-S] cluster scaffold protein + 2 Hydrogen sulfide + 4 Fe2+ + 2 L-Methionine + 2 5'-Deoxyadenosine + 2 Oxidized [2Fe-2S] ferredoxin (R12423, EC 2.8.1.8). Catalysed by lipoyl synthase: lipA (bbp_250).
Step 3: From the substrate of step 1: Octanoyl-[acp] => [Glycine cleavage system H]-N6-octanoyl-L-lysine. Octanoyl-[acp] + Glycine cleavage system H <=> [Glycine cleavage system H]-N6-octanoyl-L-lysine + Acyl-carrier protein (R12428, EC 2.3.1.181). Catalysed by lipoyl(octanoyl) transferase: lipB.
Step 4: [Glycine cleavage system H]-N6-octanoyl-L-lysine => Dihydrolipoylprotein. [Glycine cleavage system H]-N6-octanoyl-L-lysine + [Fe-S] cluster scaffold protein carrying a [4Fe-4S]2+ cluster + 2 S-Adenosyl-L-methionine + 2 Reduced [2Fe-2S] ferredoxin + 8 H+ <=> Dihydrolipoylprotein + [Fe-S] cluster scaffold protein + 2 Hydrogen sulfide + 4 Fe2+ + 2 L-Methionine + 2 5'-Deoxyadenosine + 2 Oxidized [2Fe-2S] ferredoxin (R12424, EC 2.8.1.8). Catalysed by lipoyl synthase: lipA.

## Glutathione biosynthesis, glutamate => glutathione (module M00118, complete in this genome)
Step 1: L-Glutamate => gamma-L-Glutamyl-L-cysteine. ATP + L-Glutamate + L-Cysteine <=> ADP + Orthophosphate + gamma-L-Glutamyl-L-cysteine (R00894, EC 6.3.2.2). Catalysed by glutamate---cysteine ligase: gshA (bbp_368).
Step 2: gamma-L-Glutamyl-L-cysteine => Glutathione. ATP + gamma-L-Glutamyl-L-cysteine + Glycine <=> ADP + Orthophosphate + Glutathione (R00497, EC 6.3.2.3). Catalysed by glutathione synthase: gshB (bbp_490).

## Riboflavin biosynthesis, plants and bacteria, GTP => riboflavin/FMN/FAD (module M00125, partly present)
Step 1: GTP => 2,5-Diamino-6-(5-phospho-D-ribosylamino)pyrimidin-4(3H)-one. GTP + 4 H2O <=> Formate + 2,5-Diamino-6-(5-phospho-D-ribosylamino)pyrimidin-4(3H)-one + 2 Orthophosphate (R00425, EC 3.5.4.25). Catalysed by GTP cyclohydrolase II: ribA (bbp_252).
Step 2: 2,5-Diamino-6-(5-phospho-D-ribosylamino)pyrimidin-4(3H)-one => 5-Amino-6-(5'-phosphoribosylamino)uracil. 2,5-Diamino-6-(5-phospho-D-ribosylamino)pyrimidin-4(3H)-one + H2O <=> 5-Amino-6-(5'-phosphoribosylamino)uracil + Ammonia (R03459, EC 3.5.4.26). Catalysed by diaminohydroxyphosphoribosylaminopyrimidine deaminase / 5-amino-6-(5-phosphoribosylamino)uracil reductase: ribD (bbp_408).
Step 3: 5-Amino-6-(5'-phosphoribosylamino)uracil => 5-Amino-6-(5'-phospho-D-ribitylamino)uracil. 5-Amino-6-(5'-phospho-D-ribitylamino)uracil + NADP+ <=> 5-Amino-6-(5'-phosphoribosylamino)uracil + NADPH + H+ (R03458, EC 1.1.1.193). Catalysed by diaminohydroxyphosphoribosylaminopyrimidine deaminase / 5-amino-6-(5-phosphoribosylamino)uracil reductase: ribD.
Step 4: 5-Amino-6-(5'-phospho-D-ribitylamino)uracil => 5-Amino-6-(1-D-ribitylamino)uracil. Reaction R07280. No gene is listed for this step.
Step 5: New starting compound: D-Ribulose 5-phosphate => L-3,4-Dihydroxybutan-2-one 4-phosphate. D-Ribulose 5-phosphate <=> L-3,4-Dihydroxybutan-2-one 4-phosphate + Formate (R07281, EC 4.1.99.12). Catalysed by 3,4-dihydroxy 2-butanone 4-phosphate synthase: ribB (bbp_056).
Step 6: 5-Amino-6-(1-D-ribitylamino)uracil + L-3,4-Dihydroxybutan-2-one 4-phosphate => 6,7-Dimethyl-8-(D-ribityl)lumazine. 5-Amino-6-(1-D-ribitylamino)uracil + L-3,4-Dihydroxybutan-2-one 4-phosphate <=> 6,7-Dimethyl-8-(D-ribityl)lumazine + 2 H2O + Orthophosphate (R04457, EC 2.5.1.78). Catalysed by 6,7-dimethyl-8-ribityllumazine synthase: ribH (bbp_407).
Step 7: 6,7-Dimethyl-8-(D-ribityl)lumazine => Riboflavin. 2 6,7-Dimethyl-8-(D-ribityl)lumazine <=> Riboflavin + 5-Amino-6-(1-D-ribitylamino)uracil (R00066, EC 2.5.1.9). Catalysed by riboflavin synthase: ribE (bbp_107).
Step 8: Riboflavin => FMN. Reaction R00549. No gene is listed for this step.
Step 9: FMN => FAD. Reaction R00161. No gene is listed for this step.

## Adenine ribonucleotide biosynthesis, IMP => ADP,ATP (module M00049, partly present)
Step 1: IMP => N6-(1,2-Dicarboxyethyl)-AMP. GTP + IMP + L-Aspartate <=> GDP + Orthophosphate + N6-(1,2-Dicarboxyethyl)-AMP (R01135, EC 6.3.4.4). Catalysed by adenylosuccinate synthase: purA (bbp_511).
Step 2: N6-(1,2-Dicarboxyethyl)-AMP => AMP. N6-(1,2-Dicarboxyethyl)-AMP <=> Fumarate + AMP (R01083, EC 4.3.2.2). Catalysed by adenylosuccinate lyase: purB (bbp_244).
Step 3: AMP => ADP. ATP + AMP <=> 2 ADP (R00127, EC 2.7.4.3). Catalysed by adenylate kinase: adk (bbp_428).
Step 4: ADP => ATP. Reaction R00331. No gene is listed for this step.

## Pyrimidine ribonucleotide biosynthesis, UMP => UDP/UTP,CDP/CTP (module M00052, partly present)
Step 1: UMP <=> UDP. ATP + UMP <=> ADP + UDP (R00158, EC 2.7.4.22). Catalysed by uridylate kinase: pyrH (bbp_215).
Step 2: UDP <=> UTP. Reaction R00156. No gene is listed for this step.
Step 3: UTP => CTP. ATP + UTP + Ammonia <=> ADP + Orthophosphate + CTP (R00571, EC 6.3.4.2). Catalysed by CTP synthase: pyrG (bbp_376). Alternatively: ATP + UTP + L-Glutamine + H2O <=> ADP + Orthophosphate + CTP + L-Glutamate (R00573, EC 6.3.4.2). Catalysed by CTP synthase: pyrG.
Step 4: CTP <=> CDP. Reaction R00570. No gene is listed for this step.

## C1-unit interconversion, prokaryotes (module M00140, partly present)
Step 1: Tetrahydrofolate => 5,10-Methylenetetrahydrofolate. 5,10-Methylenetetrahydrofolate + Glycine + H2O <=> Tetrahydrofolate + L-Serine (R00945, EC 2.1.2.1). Catalysed by glycine hydroxymethyltransferase: glyA (bbp_268).
Step 2: 5,10-Methylenetetrahydrofolate <=> 5,10-Methenyltetrahydrofolate. 5,10-Methylenetetrahydrofolate + NADP+ <=> 5,10-Methenyltetrahydrofolate + NADPH (R01220, EC 1.5.1.5). Catalysed by methylenetetrahydrofolate dehydrogenase (NADP+) / methenyltetrahydrofolate cyclohydrolase: folD (bbp_430).
Step 3: 5,10-Methenyltetrahydrofolate <=> 10-Formyltetrahydrofolate. 5,10-Methenyltetrahydrofolate + H2O <=> 10-Formyltetrahydrofolate + H+ (R01655, EC 3.5.4.9). Catalysed by methylenetetrahydrofolate dehydrogenase (NADP+) / methenyltetrahydrofolate cyclohydrolase: folD.
Step 4: 10-Formyltetrahydrofolate => Tetrahydrofolate. Reaction R00943. No gene is listed for this step.

## Further reactions
  L-Glutamate => L-Glutamyl-tRNA(Glu). tRNA(Glu) + L-Glutamate + ATP <=> L-Glutamyl-tRNA(Glu) + Diphosphate + AMP (R05578, EC 6.1.1.17). Catalysed by glutamyl-tRNA synthetase: gltX (bbp_065).
  Dihydropteroate => Dihydrofolate. ATP + Dihydropteroate + L-Glutamate <=> ADP + Orthophosphate + Dihydrofolate (R02237, EC 6.3.2.12, 6.3.2.17). Catalysed by dihydrofolate synthase / folylpolyglutamate synthase: folC (bbp_157).
  Dihydrofolate <=> Tetrahydrofolate. Tetrahydrofolate + NAD+ <=> Dihydrofolate + NADH + H+ (R00936, EC 1.5.1.3). Catalysed by dihydrofolate reductase: folA (bbp_133).
  Dihydrofolate <=> Tetrahydrofolate. Tetrahydrofolate + NADP+ <=> Dihydrofolate + NADPH + H+ (R00939, EC 1.5.1.3). Catalysed by dihydrofolate reductase: folA.
  2-Oxo-3-hydroxy-4-phosphobutanoate <=> O-Phospho-4-hydroxy-L-threonine. O-Phospho-4-hydroxy-L-threonine + 2-Oxoglutarate <=> 2-Oxo-3-hydroxy-4-phosphobutanoate + L-Glutamate (R05085, EC 2.6.1.52). Catalysed by phosphoserine aminotransferase: serC (bbp_289).
  L-Glutamine => Carbamoyl phosphate. 2 ATP + L-Glutamine + HCO3- + H2O <=> 2 ADP + Orthophosphate + L-Glutamate + Carbamoyl phosphate (R00575, EC 6.3.5.5). Catalysed by carbamoyl-phosphate synthase large subunit: carB (bbp_134); carbamoyl-phosphate synthase small subunit: carA (bbp_135).
  Orotate + 5-Phospho-alpha-D-ribose 1-diphosphate => Orotidine 5'-phosphate. Orotidine 5'-phosphate + Diphosphate <=> Orotate + 5-Phospho-alpha-D-ribose 1-diphosphate (R01870, EC 2.4.2.10). Catalysed by orotate phosphoribosyltransferase: pyrE (bbp_506).
  Orotidine 5'-phosphate => UMP. Orotidine 5'-phosphate <=> UMP + CO2 (R00965, EC 4.1.1.23). Catalysed by orotidine-5'-phosphate decarboxylase: pyrF (bbp_251).
  8-Amino-7-(carboxyamino)nonanoate => Dethiobiotin. 8-Amino-7-(carboxyamino)nonanoate + ATP <=> Dethiobiotin + ADP + Orthophosphate (R12934, EC 6.3.3.3). Catalysed by dethiobiotin synthetase: bioD.
  Heme => Heme O. Heme + H2O + trans,trans-Farnesyl diphosphate <=> Heme O + Diphosphate (R07411, EC 2.5.1.141). Catalysed by heme o synthase: cyoE (bbp_413).
  NAD+ => NADP+. ATP + NAD+ <=> ADP + NADP+ (R00104, EC 2.7.1.23). Catalysed by NAD+ kinase: ppnK (bbp_174).
  Dihydrofolate <=> Folate. Dihydrofolate + NAD+ <=> Folate + NADH + H+ (R02235, EC 1.5.1.3). Catalysed by dihydrofolate reductase: folA.
  Folate => Tetrahydrofolate. Tetrahydrofolate + 2 NAD+ <=> Folate + 2 NADH + 2 H+ (R00937, EC 1.5.1.3). Catalysed by dihydrofolate reductase: folA.
  Tetrahydrofolate <=> THF-L-glutamate. ATP + Tetrahydrofolate + L-Glutamate <=> ADP + Orthophosphate + THF-L-glutamate (R00942, EC 6.3.2.17). Catalysed by dihydrofolate synthase / folylpolyglutamate synthase: folC.
  Folate => Tetrahydrofolate. Tetrahydrofolate + 2 NADP+ <=> Folate + 2 NADPH + 2 H+ (R00940, EC 1.5.1.3). Catalysed by dihydrofolate reductase: folA.
  Dihydrofolate <=> Folate. Dihydrofolate + NADP+ <=> Folate + NADPH + H+ (R02236, EC 1.5.1.3). Catalysed by dihydrofolate reductase: folA.
  Enzyme N6-(dihydrolipoyl)lysine <=> Enzyme N6-(lipoyl)lysine. Enzyme N6-(dihydrolipoyl)lysine + NAD+ <=> Enzyme N6-(lipoyl)lysine + NADH + H+ (R07618, EC 1.8.1.4). Catalysed by dihydrolipoyl dehydrogenase: lpdA (bbp_191).
  L-Cysteine => [Enzyme]-S-sulfanylcysteine. [Enzyme]-cysteine + L-Cysteine <=> [Enzyme]-S-sulfanylcysteine + L-Alanine (R07460, EC 2.8.1.7). Catalysed by cysteine desulfurase: nifS (bbp_544).
  7,8-Dihydrobiopterin => Tetrahydrobiopterin. Tetrahydrobiopterin + NADP+ <=> 7,8-Dihydrobiopterin + NADPH + H+ (R11765, EC 1.5.1.3). Catalysed by dihydrofolate reductase: folA.
  THF-polyglutamate <=> THF-polyglutamate. ATP + THF-polyglutamate(n) + L-Glutamate <=> ADP + Orthophosphate + THF-polyglutamate(n+1) (R04241, EC 6.3.2.17). Catalysed by dihydrofolate synthase / folylpolyglutamate synthase: folC.

## Modules complete in this genome
  Glutathione biosynthesis, glutamate => glutathione (M00118)
  Biotin biosynthesis, pimeloyl-ACP/CoA => biotin (M00123)
  Pimeloyl-ACP biosynthesis, BioC-BioH pathway, malonyl-ACP => pimeloyl-ACP (M00572)
  Lipoic acid biosynthesis, plants and bacteria, octanoyl-ACP => dihydrolipoyl-E2/H (M00881)
